Biosynthesis of cofactors - Fulvia fulva (part 1 of 2)
KEGG pathway ffu01240
Organism: Fulvia fulva (Eukaryotes > Fungi > Ascomycetes > Dothideomycetes)
Projected from a reference pathway through KEGG orthologs, so not all of it need apply to this organism.
Class: Pathway map

[Heme biosynthesis, animals and fungi, glycine => heme (module M00868, complete in this genome)]
1) Glycine => 5-Aminolevulinate. Succinyl-CoA + Glycine <=> 5-Aminolevulinate + CoA + CO2 (R00830, EC 2.3.1.37). Catalysed by 5-aminolevulinate synthase: CLAFUR5_07667.
2) 5-Aminolevulinate => Porphobilinogen. 2 5-Aminolevulinate <=> Porphobilinogen + 2 H2O (R00036, EC 4.2.1.24). Catalysed by porphobilinogen synthase: CLAFUR5_13920.
3) Porphobilinogen => Hydroxymethylbilane. 4 Porphobilinogen + H2O <=> Hydroxymethylbilane + 4 Ammonia (R00084, EC 2.5.1.61). Catalysed by hydroxymethylbilane synthase: CLAFUR5_03203.
4) Hydroxymethylbilane => Uroporphyrinogen III. Hydroxymethylbilane <=> Uroporphyrinogen III + H2O (R03165, EC 4.2.1.75). Catalysed by uroporphyrinogen-III synthase: CLAFUR5_09137.
5) Uroporphyrinogen III => Coproporphyrinogen III. Uroporphyrinogen III <=> Coproporphyrinogen III + 4 CO2 (R03197, EC 4.1.1.37). Catalysed by uroporphyrinogen decarboxylase: CLAFUR5_08701.
6) Coproporphyrinogen III => Protoporphyrinogen IX. Coproporphyrinogen III + Oxygen <=> Protoporphyrinogen IX + 2 CO2 + 2 H2O (R03220, EC 1.3.3.3). Catalysed by coproporphyrinogen III oxidase: CLAFUR5_03766.
7) Protoporphyrinogen IX => Protoporphyrin. Protoporphyrinogen IX + 3 Oxygen <=> Protoporphyrin + 3 Hydrogen peroxide (R03222, EC 1.3.3.4). Catalysed by protoporphyrinogen/coproporphyrinogen III oxidase: CLAFUR5_08948.
8) Protoporphyrin => Heme. Protoporphyrin + Fe2+ <=> Heme + 2 H+ (R00310, EC 4.98.1.1). Catalysed by protoporphyrin/coproporphyrin ferrochelatase: CLAFUR5_05518.

[Ubiquinone biosynthesis, eukaryotes, 4-hydroxybenzoate + polyprenyl-PP => ubiquinone (module M00128, complete in this genome)]
1) 4-Hydroxybenzoate + all-trans-Polyprenyl diphosphate => 4-Hydroxy-3-polyprenylbenzoate. all-trans-Polyprenyl diphosphate + 4-Hydroxybenzoate <=> 4-Hydroxy-3-polyprenylbenzoate + Diphosphate (R05000, EC 2.5.1.39). Catalysed by 4-hydroxybenzoate polyprenyltransferase: CLAFUR5_13564.
2) 4-Hydroxy-3-polyprenylbenzoate => 3,4-Dihydroxy-5-polyprenylbenzoate. 4-Hydroxy-3-polyprenylbenzoate + 2 Reduced [2Fe-2S] ferredoxin + Oxygen + 2 H+ <=> 3,4-Dihydroxy-5-polyprenylbenzoate + 2 Oxidized [2Fe-2S] ferredoxin + H2O (R08770, EC 1.14.15.45). Catalysed by 4-hydroxy-3-polyprenylbenzoate 5-hydroxylase / 2-methoxy-6-polyprenylphenol 4-hydroxylase: CLAFUR5_08017.
3) 3,4-Dihydroxy-5-polyprenylbenzoate => 3-Methoxy-4-hydroxy-5-polyprenylbenzoate. 3,4-Dihydroxy-5-polyprenylbenzoate + S-Adenosyl-L-methionine <=> 3-Methoxy-4-hydroxy-5-polyprenylbenzoate + S-Adenosyl-L-homocysteine (R08771, EC 2.1.1.114). Catalysed by polyprenyldihydroxybenzoate methyltransferase / 3-demethylubiquinol 3-O-methyltransferase: CLAFUR5_05639.
4) 3-Methoxy-4-hydroxy-5-polyprenylbenzoate => 2-Polyprenyl-6-methoxyphenol. 3-Methoxy-4-hydroxy-5-polyprenylbenzoate <=> 2-Polyprenyl-6-methoxyphenol + CO2 (R08772, EC 4.1.1.130). Catalysed by 4-hydroxy-3-methoxy-5-polyprenylbenzoate decarboxylase: CLAFUR5_14283.
5) 2-Polyprenyl-6-methoxyphenol => 2-Methoxy-6-all-trans-polyprenyl-1,4-benzoquinol. 2-Polyprenyl-6-methoxyphenol + 2 Reduced [2Fe-2S] ferredoxin + Oxygen + 2 H+ <=> 2-Methoxy-6-all-trans-polyprenyl-1,4-benzoquinol + 2 Oxidized [2Fe-2S] ferredoxin + H2O (R13426, EC 1.14.15.46). Catalysed by 4-hydroxy-3-polyprenylbenzoate 5-hydroxylase / 2-methoxy-6-polyprenylphenol 4-hydroxylase: CLAFUR5_08017.
6) 2-Methoxy-6-all-trans-polyprenyl-1,4-benzoquinol => 5-Methoxy-2-methyl-3-(all-trans-polyprenyl)benzene-1,4-diol. S-Adenosyl-L-methionine + 2-Methoxy-6-all-trans-polyprenyl-1,4-benzoquinol <=> S-Adenosyl-L-homocysteine + 5-Methoxy-2-methyl-3-(all-trans-polyprenyl)benzene-1,4-diol (R09737, EC 2.1.1.201). Catalysed by 2-methoxy-6-polyprenyl-1,4-benzoquinol methylase: CLAFUR5_00478.
7) 5-Methoxy-2-methyl-3-(all-trans-polyprenyl)benzene-1,4-diol => 2-Polyprenyl-3-methyl-6-methoxy-1,4-benzoquinone. Reaction R13456. No gene is listed for this step.
8) 2-Polyprenyl-3-methyl-6-methoxy-1,4-benzoquinone => 2-Polyprenyl-3-methyl-5-hydroxy-6-methoxy-1,4-benzoquinone. Reaction R13408. No gene is listed for this step.
9) 2-Polyprenyl-3-methyl-5-hydroxy-6-methoxy-1,4-benzoquinone => Ubiquinone. 2-Polyprenyl-3-methyl-5-hydroxy-6-methoxy-1,4-benzoquinone + S-Adenosyl-L-methionine <=> Ubiquinone + S-Adenosyl-L-homocysteine (R08781, EC 2.1.1.64). Catalysed by polyprenyldihydroxybenzoate methyltransferase / 3-demethylubiquinol 3-O-methyltransferase: CLAFUR5_05639.

[Thiamine biosynthesis, pyridoxal-5P => TMP/thiamine/TPP (module M00898, complete in this genome)]
1) Glycine + NAD+ => ADP-5-ethyl-4-methylthiazole-2-carboxylate. NAD+ + Glycine + [Protein]-L-cysteine <=> ADP-5-ethyl-4-methylthiazole-2-carboxylate + Nicotinamide + [Protein]-dehydroalanine + 3 H2O (R10685, EC 2.4.2.60). Catalysed by cysteine-dependent adenosine diphosphate thiazole synthase: CLAFUR5_09695.
2) ADP-5-ethyl-4-methylthiazole-2-carboxylate => 2-(2-Carboxy-4-methylthiazol-5-yl)ethyl phosphate. Reaction R10711. No gene is listed for this step.
3) New starting compound: Pyridoxal phosphate => 4-Amino-2-methyl-5-(phosphooxymethyl)pyrimidine. Pyridoxal phosphate + L-Histidine <=> 4-Amino-2-methyl-5-(phosphooxymethyl)pyrimidine (R10686). Catalysed by pyrimidine precursor biosynthesis enzyme: CLAFUR5_04383.
4) 4-Amino-2-methyl-5-(phosphooxymethyl)pyrimidine => 4-Amino-5-hydroxymethyl-2-methylpyrimidine diphosphate. ATP + 4-Amino-2-methyl-5-(phosphooxymethyl)pyrimidine <=> ADP + 4-Amino-5-hydroxymethyl-2-methylpyrimidine diphosphate (R04509, EC 2.7.4.7). Catalysed by hydroxymethylpyrimidine/phosphomethylpyrimidine kinase / thiaminase: CLAFUR5_09972.
5) 4-Amino-5-hydroxymethyl-2-methylpyrimidine diphosphate + 2-(2-Carboxy-4-methylthiazol-5-yl)ethyl phosphate => Thiamin monophosphate. 4-Amino-5-hydroxymethyl-2-methylpyrimidine diphosphate + 2-(2-Carboxy-4-methylthiazol-5-yl)ethyl phosphate <=> Thiamin monophosphate + Diphosphate + CO2 (R10712, EC 2.5.1.3). Catalysed by thiamine-phosphate diphosphorylase / hydroxyethylthiazole kinase: CLAFUR5_06100.
6) Thiamin monophosphate => Thiamine. Thiamin monophosphate + H2O <=> Thiamine + Orthophosphate (R02135, EC 3.1.3.1). Catalysed by alkaline phosphatase: CLAFUR5_04601.
7) Thiamine => Thiamin diphosphate. ATP + Thiamine <=> AMP + Thiamin diphosphate (R00619, EC 2.7.6.2). Catalysed by thiamine pyrophosphokinase: CLAFUR5_03519.

[Adenine ribonucleotide biosynthesis, IMP => ADP,ATP (module M00049, complete in this genome)]
1) IMP => N6-(1,2-Dicarboxyethyl)-AMP. GTP + IMP + L-Aspartate <=> GDP + Orthophosphate + N6-(1,2-Dicarboxyethyl)-AMP (R01135, EC 6.3.4.4). Catalysed by adenylosuccinate synthase: CLAFUR5_06706.
2) N6-(1,2-Dicarboxyethyl)-AMP => AMP. N6-(1,2-Dicarboxyethyl)-AMP <=> Fumarate + AMP (R01083, EC 4.3.2.2). Catalysed by adenylosuccinate lyase: CLAFUR5_06061.
3) AMP => ADP. ATP + AMP <=> 2 ADP (R00127, EC 2.7.4.3). Catalysed by adenylate kinase: CLAFUR5_03063, CLAFUR5_04683; adenylate kinase: CLAFUR5_07652. Alternatively: Nucleoside triphosphate + AMP <=> NDP + ADP (R00333, EC 2.7.4.10). Catalysed by nucleoside-triphosphate--adenylate kinase: CLAFUR5_08341.
4) ADP => ATP. ATP + NDP <=> ADP + Nucleoside triphosphate (R00331, EC 2.7.4.6). Catalysed by nucleoside-diphosphate kinase: CLAFUR5_07005.

[Pyrimidine ribonucleotide biosynthesis, UMP => UDP/UTP,CDP/CTP (module M00052, complete in this genome)]
1) UMP <=> UDP. ATP + UMP <=> ADP + UDP (R00158, EC 2.7.4.14). Catalysed by UMP-CMP kinase: CLAFUR5_04692, CLAFUR5_04953, CLAFUR5_07628.
2) UDP <=> UTP. ATP + UDP <=> ADP + UTP (R00156, EC 2.7.4.6). Catalysed by nucleoside-diphosphate kinase: CLAFUR5_07005.
3) UTP => CTP. ATP + UTP + Ammonia <=> ADP + Orthophosphate + CTP (R00571, EC 6.3.4.2). Catalysed by CTP synthase: CLAFUR5_06048. Alternatively: ATP + UTP + L-Glutamine + H2O <=> ADP + Orthophosphate + CTP + L-Glutamate (R00573, EC 6.3.4.2). Catalysed by CTP synthase: CLAFUR5_06048.
4) CTP <=> CDP. ATP + CDP <=> ADP + CTP (R00570, EC 2.7.4.6). Catalysed by nucleoside-diphosphate kinase: CLAFUR5_07005.

[Biotin biosynthesis, pimeloyl-ACP/CoA => biotin (module M00123, complete in this genome)]
1) Pimeloyl-[acyl-carrier protein] => 8-Amino-7-oxononanoate. Pimeloyl-[acyl-carrier protein] + L-Alanine <=> 8-Amino-7-oxononanoate + Acyl-carrier protein + CO2 (R10124, EC 2.3.1.47). Catalysed by 8-amino-7-oxononanoate synthase: CLAFUR5_12854.
2) New starting compound: Pimeloyl-CoA => 8-Amino-7-oxononanoate. Pimeloyl-CoA + L-Alanine <=> 8-Amino-7-oxononanoate + CoA + CO2 (R03210, EC 2.3.1.47). Catalysed by 8-amino-7-oxononanoate synthase: CLAFUR5_12854.
3) 8-Amino-7-oxononanoate => 7,8-Diaminononanoate. S-Adenosyl-L-methionine + 8-Amino-7-oxononanoate <=> S-Adenosyl-4-methylthio-2-oxobutanoate + 7,8-Diaminononanoate (R03231, EC 2.6.1.62). Catalysed by bifunctional dethiobiotin synthetase / spermidine---8-amino-7-oxononanoate transaminase: CLAFUR5_12855.
4) 7,8-Diaminononanoate => Dethiobiotin. ATP + 7,8-Diaminononanoate + CO2 <=> ADP + Orthophosphate + Dethiobiotin (R03182, EC 6.3.3.3). Catalysed by bifunctional dethiobiotin synthetase / spermidine---8-amino-7-oxononanoate transaminase: CLAFUR5_12855.
5) Dethiobiotin => Biotin. Dethiobiotin + Sulfur donor + 2 S-Adenosyl-L-methionine + 2 e- + 2 H+ <=> Biotin + 2 L-Methionine + 2 5'-Deoxyadenosine (R01078, EC 2.8.1.6). Catalysed by biotin synthase: CLAFUR5_01683.

[Pantothenate biosynthesis, 2-oxoisovalerate/spermine => pantothenate (module M00913, complete in this genome)]
1) 3-Methyl-2-oxobutanoic acid => 2-Dehydropantoate. 5,10-Methylenetetrahydrofolate + 3-Methyl-2-oxobutanoic acid + H2O <=> Tetrahydrofolate + 2-Dehydropantoate (R01226, EC 2.1.2.11). Catalysed by 3-methyl-2-oxobutanoate hydroxymethyltransferase: CLAFUR5_00695.
2) 2-Dehydropantoate => (R)-Pantoate. (R)-Pantoate + NADP+ <=> 2-Dehydropantoate + NADPH + H+ (R02472, EC 1.1.1.169). Catalysed by 2-dehydropantoate 2-reductase: CLAFUR5_04317, CLAFUR5_05843, CLAFUR5_12315, CLAFUR5_14282.
3) New starting compound: Spermine => 3-Aminopropanal. Spermine + Oxygen + H2O <=> Spermidine + 3-Aminopropanal + Hydrogen peroxide (R09076, EC 1.5.3.17). Catalysed by polyamine oxidase: CLAFUR5_09476.
4) 3-Aminopropanal => beta-Alanine. 3-Aminopropanal + NAD+ + H2O <=> beta-Alanine + NADH + H+ (R00904, EC 1.2.1.3). Catalysed by aldehyde dehydrogenase (NAD+): CLAFUR5_00560, CLAFUR5_07030, CLAFUR5_09829, CLAFUR5_09988, CLAFUR5_11421, CLAFUR5_11981.
5) (R)-Pantoate + beta-Alanine => Pantothenate. ATP + (R)-Pantoate + beta-Alanine <=> AMP + Diphosphate + Pantothenate (R02473, EC 6.3.2.1). Catalysed by pantoate--beta-alanine ligase: CLAFUR5_11346.

[C1-unit interconversion, eukaryotes (module M00141, complete in this genome)]
1) Tetrahydrofolate => 5,10-Methylenetetrahydrofolate. 5,10-Methylenetetrahydrofolate + Glycine + H2O <=> Tetrahydrofolate + L-Serine (R00945, EC 2.1.2.1). Catalysed by glycine hydroxymethyltransferase: CLAFUR5_09618, CLAFUR5_13036.
2) 5,10-Methylenetetrahydrofolate <=> 5,10-Methenyltetrahydrofolate. 5,10-Methylenetetrahydrofolate + NADP+ <=> 5,10-Methenyltetrahydrofolate + NADPH (R01220, EC 1.5.1.5). Catalysed by methylenetetrahydrofolate dehydrogenase (NADP+) / methenyltetrahydrofolate cyclohydrolase / formyltetrahydrofolate synthetase: CLAFUR5_04049.
3) 5,10-Methenyltetrahydrofolate <=> 10-Formyltetrahydrofolate. 5,10-Methenyltetrahydrofolate + H2O <=> 10-Formyltetrahydrofolate + H+ (R01655, EC 3.5.4.9). Catalysed by methylenetetrahydrofolate dehydrogenase (NADP+) / methenyltetrahydrofolate cyclohydrolase / formyltetrahydrofolate synthetase: CLAFUR5_04049.
4) 10-Formyltetrahydrofolate => Tetrahydrofolate. Tetrahydrofolate + Formate + ATP <=> ADP + Orthophosphate + 10-Formyltetrahydrofolate (R00943, EC 6.3.4.3). Catalysed by methylenetetrahydrofolate dehydrogenase (NADP+) / methenyltetrahydrofolate cyclohydrolase / formyltetrahydrofolate synthetase: CLAFUR5_04049.

[Glutathione biosynthesis, glutamate => glutathione (module M00118, complete in this genome)]
1) L-Glutamate => gamma-L-Glutamyl-L-cysteine. ATP + L-Glutamate + L-Cysteine <=> ADP + Orthophosphate + gamma-L-Glutamyl-L-cysteine (R00894, EC 6.3.2.2). Catalysed by glutamate---cysteine ligase catalytic subunit: CLAFUR5_01063; glutamate---cysteine ligase regulatory subunit: CLAFUR5_00831.
2) gamma-L-Glutamyl-L-cysteine => Glutathione. ATP + gamma-L-Glutamyl-L-cysteine + Glycine <=> ADP + Orthophosphate + Glutathione (R00497, EC 6.3.2.3). Catalysed by glutathione synthase: CLAFUR5_06695, CLAFUR5_07649.

[Lipoic acid biosynthesis, eukaryotes, octanoyl-ACP => dihydrolipoyl-H (module M00882, complete in this genome)]
1) Octanoyl-[acp] => [Glycine cleavage system H]-N6-octanoyl-L-lysine. Octanoyl-[acp] + Glycine cleavage system H <=> [Glycine cleavage system H]-N6-octanoyl-L-lysine + Acyl-carrier protein (R12428, EC 2.3.1.181). Catalysed by lipoyl(octanoyl) transferase 2: CLAFUR5_14246.
2) [Glycine cleavage system H]-N6-octanoyl-L-lysine => Dihydrolipoylprotein. [Glycine cleavage system H]-N6-octanoyl-L-lysine + [Fe-S] cluster scaffold protein carrying a [4Fe-4S]2+ cluster + 2 S-Adenosyl-L-methionine + 2 Reduced [2Fe-2S] ferredoxin + 8 H+ <=> Dihydrolipoylprotein + [Fe-S] cluster scaffold protein + 2 Hydrogen sulfide + 4 Fe2+ + 2 L-Methionine + 2 5'-Deoxyadenosine + 2 Oxidized [2Fe-2S] ferredoxin (R12424, EC 2.8.1.8). Catalysed by lipoyl synthase: CLAFUR5_14550.

[Heme biosynthesis, plants and bacteria, glutamate => heme (module M00121, partly present)]
1) L-Glutamate => L-Glutamyl-tRNA(Glu). tRNA(Glu) + L-Glutamate + ATP <=> L-Glutamyl-tRNA(Glu) + Diphosphate + AMP (R05578, EC 6.1.1.17). Catalysed by glutamyl-tRNA synthetase: CLAFUR5_03817, CLAFUR5_07615.
2) L-Glutamyl-tRNA(Glu) => (S)-4-Amino-5-oxopentanoate. Reaction R04109. No gene is listed for this step.
3) (S)-4-Amino-5-oxopentanoate => 5-Aminolevulinate. 5-Aminolevulinate <=> (S)-4-Amino-5-oxopentanoate (R02272, EC 5.4.3.8). Catalysed by glutamate-1-semialdehyde 2,1-aminomutase: CLAFUR5_11251.
4) 5-Aminolevulinate => Porphobilinogen. Reaction R00036 (CLAFUR5_13920), as in step 2 of module M00868.
5) Porphobilinogen => Hydroxymethylbilane. Reaction R00084 (CLAFUR5_03203), as in step 3 of module M00868.
6) Hydroxymethylbilane => Uroporphyrinogen III. Reaction R03165 (CLAFUR5_09137), as in step 4 of module M00868.
7) Uroporphyrinogen III => Coproporphyrinogen III. Reaction R03197 (CLAFUR5_08701), as in step 5 of module M00868.
8) Coproporphyrinogen III => Protoporphyrinogen IX. Reaction R03220 (CLAFUR5_03766), as in step 6 of module M00868.
9) Protoporphyrinogen IX => Protoporphyrin. Reaction R03222 (CLAFUR5_08948), as in step 7 of module M00868.
10) Protoporphyrin => Heme. Reaction R00310 (CLAFUR5_05518), as in step 8 of module M00868.

[Riboflavin biosynthesis, fungi, GTP => riboflavin/FMN/FAD (module M00911, partly present)]
1) GTP => 2,5-Diamino-6-(5-phospho-D-ribosylamino)pyrimidin-4(3H)-one. GTP + 4 H2O <=> Formate + 2,5-Diamino-6-(5-phospho-D-ribosylamino)pyrimidin-4(3H)-one + 2 Orthophosphate (R00425, EC 3.5.4.25). Catalysed by GTP cyclohydrolase II: CLAFUR5_01872.
2) 2,5-Diamino-6-(5-phospho-D-ribosylamino)pyrimidin-4(3H)-one => 2,5-Diamino-6-(5-phospho-D-ribitylamino)pyrimidin-4(3H)-one. 2,5-Diamino-6-(5-phospho-D-ribosylamino)pyrimidin-4(3H)-one + NADH + H+ <=> 2,5-Diamino-6-(5-phospho-D-ribitylamino)pyrimidin-4(3H)-one + NAD+ (R09375, EC 1.1.1.302). Catalysed by 2,5-diamino-6-(ribosylamino)-4(3H)-pyrimidinone 5'-phosphate reductase: CLAFUR5_04586. Alternatively: 2,5-Diamino-6-(5-phospho-D-ribosylamino)pyrimidin-4(3H)-one + NADPH + H+ <=> 2,5-Diamino-6-(5-phospho-D-ribitylamino)pyrimidin-4(3H)-one + NADP+ (R09376, EC 1.1.1.302). Catalysed by 2,5-diamino-6-(ribosylamino)-4(3H)-pyrimidinone 5'-phosphate reductase: CLAFUR5_04586.
3) 2,5-Diamino-6-(5-phospho-D-ribitylamino)pyrimidin-4(3H)-one => 5-Amino-6-(5'-phospho-D-ribitylamino)uracil. Reaction R09377. No gene is listed for this step.
4) 5-Amino-6-(5'-phospho-D-ribitylamino)uracil => 5-Amino-6-(1-D-ribitylamino)uracil. Reaction R07280. No gene is listed for this step.
5) New starting compound: D-Ribulose 5-phosphate => L-3,4-Dihydroxybutan-2-one 4-phosphate. D-Ribulose 5-phosphate <=> L-3,4-Dihydroxybutan-2-one 4-phosphate + Formate (R07281, EC 4.1.99.12). Catalysed by 3,4-dihydroxy 2-butanone 4-phosphate synthase: CLAFUR5_05786.
6) 5-Amino-6-(1-D-ribitylamino)uracil + L-3,4-Dihydroxybutan-2-one 4-phosphate => 6,7-Dimethyl-8-(D-ribityl)lumazine. 5-Amino-6-(1-D-ribitylamino)uracil + L-3,4-Dihydroxybutan-2-one 4-phosphate <=> 6,7-Dimethyl-8-(D-ribityl)lumazine + 2 H2O + Orthophosphate (R04457, EC 2.5.1.78). Catalysed by 6,7-dimethyl-8-ribityllumazine synthase: CLAFUR5_12253.
7) 6,7-Dimethyl-8-(D-ribityl)lumazine => Riboflavin. 2 6,7-Dimethyl-8-(D-ribityl)lumazine <=> Riboflavin + 5-Amino-6-(1-D-ribitylamino)uracil (R00066, EC 2.5.1.9). Catalysed by riboflavin synthase: CLAFUR5_10090.
8) Riboflavin => FMN. ATP + Riboflavin <=> ADP + FMN (R00549, EC 2.7.1.26). Catalysed by riboflavin kinase: CLAFUR5_00688.
9) FMN => FAD. ATP + FMN <=> Diphosphate + FAD (R00161, EC 2.7.7.2). Catalysed by FAD synthetase: CLAFUR5_11341.

[Siroheme biosynthesis, glutamyl-tRNA => siroheme (module M00846, partly present)]
1) L-Glutamyl-tRNA(Glu) => (S)-4-Amino-5-oxopentanoate. Reaction R04109. No gene is listed for this step.
2) (S)-4-Amino-5-oxopentanoate => 5-Aminolevulinate. Reaction R02272 (CLAFUR5_11251), as in step 3 of module M00121.
3) 5-Aminolevulinate => Porphobilinogen. Reaction R00036 (CLAFUR5_13920), as in step 2 of module M00868.
4) Porphobilinogen => Hydroxymethylbilane. Reaction R00084 (CLAFUR5_03203), as in step 3 of module M00868.
5) Hydroxymethylbilane => Uroporphyrinogen III. Reaction R03165 (CLAFUR5_09137), as in step 4 of module M00868.
6) Uroporphyrinogen III => Precorrin 2. 2 S-Adenosyl-L-methionine + Uroporphyrinogen III <=> 2 S-Adenosyl-L-homocysteine + Precorrin 2 (R03194, EC 2.1.1.107). Catalysed by uroporphyrin-III C-methyltransferase: CLAFUR5_14397.
7) Precorrin 2 => Sirohydrochlorin. Precorrin 2 + NAD+ <=> Sirohydrochlorin + NADH + H+ (R03947, EC 1.3.1.76). Catalysed by precorrin-2 dehydrogenase / sirohydrochlorin ferrochelatase: CLAFUR5_02481.
8) Sirohydrochlorin => Siroheme. Siroheme + 2 H+ <=> Fe2+ + Sirohydrochlorin (R02864, EC 4.99.1.4). Catalysed by precorrin-2 dehydrogenase / sirohydrochlorin ferrochelatase: CLAFUR5_02481.

[Heme biosynthesis, bacteria, glutamyl-tRNA => coproporphyrin III => heme (module M00926, partly present)]
1) L-Glutamyl-tRNA(Glu) => (S)-4-Amino-5-oxopentanoate. Reaction R04109. No gene is listed for this step.
2) (S)-4-Amino-5-oxopentanoate => 5-Aminolevulinate. Reaction R02272 (CLAFUR5_11251), as in step 3 of module M00121.
3) 5-Aminolevulinate => Porphobilinogen. Reaction R00036 (CLAFUR5_13920), as in step 2 of module M00868.
4) Porphobilinogen => Hydroxymethylbilane. Reaction R00084 (CLAFUR5_03203), as in step 3 of module M00868.
5) Hydroxymethylbilane => Uroporphyrinogen III. Reaction R03165 (CLAFUR5_09137), as in step 4 of module M00868.
6) Uroporphyrinogen III => Coproporphyrinogen III. Reaction R03197 (CLAFUR5_08701), as in step 5 of module M00868.
7) Coproporphyrinogen III => Coproporphyrin III. Coproporphyrinogen III + 3 Oxygen <=> Coproporphyrin III + 3 Hydrogen peroxide (R04178, EC 1.3.3.15). Catalysed by protoporphyrinogen/coproporphyrinogen III oxidase: CLAFUR5_08948.
